Path2Models BMID000000141313: Reactions with no subsystem (part 2 of 6)
Organism: Xanthomonas oryzae pv. oryzae (strain MAFF 311018)
862 reactions and 555 genes.

129. Acetyl-CoA:carbon-dioxide ligase (ADP-forming) (MNXR48676_i), EC 6.4.1.2
   acetyl-CoA(4-) + Carboxybiotin-carboxyl-carrier protein <=> malonyl-CoA(5-) + Holo-[carboxylase]  (intracellular)
   Genes: XOO_0520 or XOO_0522 or XOO_1851 or XOO_3078

130. biotin-carboxyl-carrier-protein:carbon-dioxide ligase (ADP-forming) (MNXR48675_i), EC 6.3.4.14
   ATP + bicarbonate + Holo-[carboxylase] <=> Carboxybiotin-carboxyl-carrier protein + ADP + phosphate  (intracellular)
   Genes: XOO_0520 or XOO_0522 or XOO_1851 or XOO_3078

131. MNXR21332_i, EC 2.3.1.16
   CoA + 4-hydroxybenzoyl-acetyl-CoA <=> acetyl-CoA(4-) + 4-hydroxybenzoyl-CoA(4-)  (intracellular)
   Genes: MetaCyc_GIX9_454_MONOMER

132. MNXR63113_i, EC 2.3.1.16
   CoA + 3-oxodecanoyl-CoA <=> acetyl-CoA(4-) + octanoyl-CoA(4-)  (intracellular)
   Genes: MetaCyc_GIX9_454_MONOMER

133. MNXR61995_i, EC 2.3.1.16
   CoA + 3-oxo-fatty acyl-CoA(4-) <=> acetyl-CoA(4-) + a 2,3,4-saturated fatty acyl CoA  (intracellular)
   Genes: MetaCyc_GIX9_454_MONOMER

134. MNXR61857_i, EC 1.3.8.-
   an oxidized electron-transfer flavoprotein + a 2,3,4-saturated fatty acyl CoA <=> a reduced electron-transfer flavoprotein + a trans-2-enoyl-CoA  (intracellular)
   Genes: MetaCyc_GIX9_1729_MONOMER or MetaCyc_GIX9_1765_MONOMER or MetaCyc_GIX9_1928_MONOMER or MetaCyc_GIX9_1983_MONOMER or MetaCyc_GIX9_4182_MONOMER

135. MNXR63112_i, EC 1.3.8.7
   an oxidized electron-transfer flavoprotein + decanoyl-CoA <=> a reduced electron-transfer flavoprotein + trans-dec-2-enoyl-CoA  (intracellular)
   Genes: MetaCyc_GIX9_1729_MONOMER or MetaCyc_GIX9_1765_MONOMER or MetaCyc_GIX9_1928_MONOMER or MetaCyc_GIX9_1983_MONOMER or MetaCyc_GIX9_4182_MONOMER

136. MNXR62459_i, EC 1.3.8.7
   an oxidized electron-transfer flavoprotein + a medium-chain 2,3,4-saturated fatty acyl CoA <=> a reduced electron-transfer flavoprotein + a medium-chain trans-2,3-dehydroacyl-CoA  (intracellular)
   Genes: MetaCyc_GIX9_1729_MONOMER or MetaCyc_GIX9_1765_MONOMER or MetaCyc_GIX9_1928_MONOMER or MetaCyc_GIX9_1983_MONOMER or MetaCyc_GIX9_4182_MONOMER

137. MNXR20413_i, EC 1.3.8.-
   an oxidized electron-transfer flavoprotein + glutaryl-CoA(5-) <=> a reduced electron-transfer flavoprotein + trans-glutaconyl-CoA  (intracellular)
   Genes: MetaCyc_GIX9_1432_MONOMER

138. MNXR20414_i, EC 1.3.8.6
   CO(2) + crotonoyl-CoA(4-) + a reduced electron-transfer flavoprotein <=> an oxidized electron-transfer flavoprotein + glutaryl-CoA(5-)  (intracellular)
   Genes: MetaCyc_GIX9_1432_MONOMER

139. MNXR36760_i, EC 1.3.8.5
   an oxidized electron-transfer flavoprotein + 2-methylbutanoyl-CoA <=> a reduced electron-transfer flavoprotein + 2-methylbut-2-enoyl-CoA  (intracellular)

140. MNXR20180_i, EC 1.3.8.1
   crotonoyl-CoA(4-) + a reduced electron-transfer flavoprotein <=> an oxidized electron-transfer flavoprotein + butanoyl-CoA  (intracellular)

141. MNXR62627_i, EC 2.3.1.16
   CoA + 3-oxohexanoyl-CoA <=> acetyl-CoA(4-) + butanoyl-CoA  (intracellular)

142. MNXR22325_i, EC 2.3.1.16
   CoA + 3,22-dioxochol-4-en-24-oyl-CoA <=> acetyl-CoA(4-) + 3-oxo-23,24-bisnorchol-4-en-22-oyl-CoA  (intracellular)
   Genes: MetaCyc_GIX9_454_MONOMER

143. MNXR63213_i, EC 2.3.1.174
   CoA + 3-oxoadipyl-CoA(5-) <=> acetyl-CoA(4-) + succinyl-CoA  (intracellular)
   Genes: MetaCyc_GIX9_454_MONOMER

144. MNXR61836_i, EC 2.3.1.37
   H(+) + glycine + succinyl-CoA <=> CoA + CO(2) + 5-aminolevulinate  (intracellular)
   Genes: MetaCyc_GIX9_3543_MONOMER

145. 2-oxoglutarate:[dihydrolipoyllysine-residue succinyltransferase]-lipoyllysine 2-oxidoreductase (decarboxylating, acceptor-succinylating) (MNXR48458_i), EC 1.2.4.2
   2 H(+) + 2-oxoglutarate + Enzyme N6-(lipoyl)lysine <=> CO(2) + [Dihydrolipoyllysine-residue succinyltransferase] S-succinyldihydrolipoyllysine  (intracellular)
   Genes: XOO_0658 or XOO_1923 or XOO_1924 or XOO_1925

146. RXN-13158.c (MNXR5662_i), EC 1.1.1.85
   NAD(+) + (2R,3S)-3-isopropylmalate(2-) <=> NADH(2-) + CO(2) + 4-methyl-2-oxopentanoate  (intracellular)
   Genes: XOO_0860 or MetaCyc_GIX9_874_MONOMER

147. MNXR64033_i, EC 2.3.1.41
   a cis-delta7-C26:1-[acp] + a malonyl-[acp] <=> a cis-delta9-3-oxo-C28:1-[acp] + CO(2) + holo-[acyl-carrier protein]  (intracellular)
   Genes: MetaCyc_GIX9_434_MONOMER or MetaCyc_GIX9_816_MONOMER or MetaCyc_GIX9_821_MONOMER or MetaCyc_GIX9_4037_MONOMER

148. MNXR64084_i, EC 2.3.1.41
   a cis-delta15-C34:1-[acp] + a malonyl-[acp] <=> a cis-delta17-3-oxo-C36:1-[acp] + CO(2) + holo-[acyl-carrier protein]  (intracellular)
   Genes: MetaCyc_GIX9_434_MONOMER or MetaCyc_GIX9_816_MONOMER or MetaCyc_GIX9_821_MONOMER or MetaCyc_GIX9_4037_MONOMER

149. MNXR36837_i, EC 2.3.1.41
   CO(2) + a 3-oxoacyl-[acp] + holo-[acyl-carrier protein] <=> a 2,3,4-saturated fatty acyl-[acp] + a malonyl-[acp]  (intracellular)
   Genes: MetaCyc_GIX9_2485_MONOMER or MetaCyc_GIX9_434_MONOMER or MetaCyc_GIX9_816_MONOMER or MetaCyc_GIX9_821_MONOMER or MetaCyc_GIX9_3579_MONOMER or MetaCyc_GIX9_4037_MONOMER

150. MNXR20330_i, EC 1.3.1.9
   H(+) + NADH(2-) + a trans-2-enoyl-[acyl-carrier protein] <=> a 2,3,4-saturated fatty acyl-[acp] + NAD(+)  (intracellular)

151. MNXR20331_i, EC 1.3.1.10
   H(+) + a trans-2-enoyl-[acyl-carrier protein] + NADPH <=> NADP(+) + a 2,3,4-saturated fatty acyl-[acp]  (intracellular)
   Genes: MetaCyc_GIX9_3579_MONOMER

152. MNXR3069_i, EC 1.1.1.42
   D-threo-isocitrate(3-) + NADP(+) <=> CO(2) + 2-oxoglutarate + NADPH  (intracellular)
   Genes: MetaCyc_GIX9_4002_MONOMER

153. MNXR62060_i, EC 1.14.11.16
   CO(2) + succinate(2-) + peptide-3-hydroxy-L-aspartate <=> a [protein]-L-aspartate + 2-oxoglutarate + dioxygen  (intracellular)
   Genes: MetaCyc_GIX9_212_MONOMER

154. MNXR19607_i, EC 1.2.4.2
   2 H(+) + a [2-oxoglutarate dehydrogenase E2 protein] N6-lipoyl-L-lysine + 2-oxoglutarate <=> a [2-oxoglutarate dehydrogenase E2 protein] N6-S-succinyldihydrolipoyl-L-lysine + CO(2)  (intracellular)
   Genes: MetaCyc_GIX9_1951_MONOMER

155. MNXR63852_i, EC 2.3.1.61
   H(+) + a [2-oxoglutarate dehydrogenase E2 protein] N6-dihydrolipoyl-L-lysine + succinyl-CoA <=> CoA + a [2-oxoglutarate dehydrogenase E2 protein] N6-S-succinyldihydrolipoyl-L-lysine  (intracellular)
   Genes: MetaCyc_GIX9_1950_MONOMER

156. MNXR61463_i, EC 1.2.4.4
   H(+) + 3-methyl-2-oxobutanoate + an [apo BCAA dehydrogenase E2 protein] N6-lipoyl-L-lysine <=> an [apo BCAA dehydrogenase E2 protein] N6-S-[2-methylpropanoyl]dihydrolipoyl-L-lysine + CO(2)  (intracellular)

157. MNXR19382_i, EC 2.3.1.168
   isobutyryl-CoA + an [apo BCAA dehydrogenase E2 protein] N6-dihydrolipoyl-L-lysine <=> an [apo BCAA dehydrogenase E2 protein] N6-S-[2-methylpropanoyl]dihydrolipoyl-L-lysine + CoA  (intracellular)

158. 3-methyl-2-oxobutanoate:NAD+ oxidoreductase (CoA-mehtylpropanoylating) (MNXR3956_i), EC 1.2.1.25
   CoA + 3-methyl-2-oxobutanoate + NAD(+) <=> NADH(2-) + CO(2) + isobutyryl-CoA  (intracellular)

159. MNXR37315_i, EC 2.3.1.41
   a 3-oxo-cis-Δ7-tetradecenoyl-[acp] + CO(2) + holo-[acyl-carrier protein] <=> a cis-Δ5-dodecenoyl-[acp] + a malonyl-[acp]  (intracellular)
   Genes: MetaCyc_GIX9_704_MONOMER or MetaCyc_GIX9_434_MONOMER or MetaCyc_GIX9_816_MONOMER or MetaCyc_GIX9_821_MONOMER or MetaCyc_GIX9_4037_MONOMER

160. MNXR24132_i, EC 1.3.1.10
   H(+) + a trans-Δ3-cis-Δ5-dodecenoyl-[acp] + NADPH <=> a cis-Δ5-dodecenoyl-[acp] + NADP(+)  (intracellular)

161. MNXR63636_i, EC 1.2.1.76
   H(+) + NADPH + succinyl-CoA <=> CoA + 4-oxobutanoate + NADP(+)  (intracellular)
   Genes: MetaCyc_GIX9_2655_MONOMER

162. primary_alcohol:NADP+ oxidoreductase (MNXR14636_i), EC 1.1.1.2, 1.1.1.71
   H(+) + aldehyde + NADPH <=> NADP(+) + a primary alcohol  (intracellular)
   Genes: MetaCyc_GIX9_252_MONOMER or MetaCyc_GIX9_1447_MONOMER or MetaCyc_GIX9_3704_MONOMER

163. 3'-phosphoadenylyl-sulfate:alcohol sulfotransferase (MNXR57157_i), EC 2.8.2.2
   H(+) + adenosine 3',5'-bisphosphate + alkyl sulfate <=> 3'-phosphoadenosine-5'-phosphosulfate + a primary alcohol  (intracellular)
   Genes: XOO_3581

164. alpha-L-fucoside fucohydrolase (MNXR56524_i), EC 3.2.1.51
   H2O + alpha-L-fucoside <=> L-fucose + a primary alcohol  (intracellular)
   Genes: MetaCyc_GIX9_1712_MONOMER

165. MNXR61688_i, EC 3.2.1.139
   H2O + alpha-D-glucosiduronic acid <=> H(+) + a primary alcohol + D-glucuronate  (intracellular)
   Genes: MetaCyc_GIX9_4221_MONOMER

166. Carboxylic-ester hydrolase (MNXR59173_i), EC 3.1.1.1
   H(+) + fatty acid anion + a primary alcohol <=> carboxylic ester + H2O  (intracellular)
   Genes: MetaCyc_GIX9_2604_MONOMER or MetaCyc_GIX9_3241_MONOMER or MetaCyc_GIX9_3838_MONOMER

167. MNXR37148_i, EC 3.8.1.5
   halide + a primary alcohol <=> 1-haloalkanes + H2O  (intracellular)
   Genes: MetaCyc_GIX9_4041_MONOMER

168. MNXR37387_i, EC 1.1.2.8
   a primary alcohol + 2 an oxidized cytochrome c550 <=> aldehyde + 2 a reduced cytochrome c550  (intracellular)
   Genes: MetaCyc_GIX9_252_MONOMER or MetaCyc_GIX9_1447_MONOMER or MetaCyc_GIX9_3704_MONOMER

169. alcohol:azurin oxidoreductase (MNXR37389_i), EC 1.1.9.1
   a primary alcohol + an oxidized azurin <=> aldehyde + a reduced azurin  (intracellular)
   Genes: MetaCyc_GIX9_252_MONOMER or MetaCyc_GIX9_1447_MONOMER or MetaCyc_GIX9_3704_MONOMER

170. MNXR37386_i, EC 1.1.2.7
   2 an oxidized cytochrome cL + a primary alcohol <=> 2 a reduced cytochrome cL + aldehyde  (intracellular)
   Genes: MetaCyc_GIX9_252_MONOMER or MetaCyc_GIX9_1447_MONOMER or MetaCyc_GIX9_3704_MONOMER

171. aldehyde:NADP+ oxidoreductase (MNXR7114_i), EC 1.2.1.4, 1.2.1.5
   H2O + aldehyde + NADP(+) <=> 2 H(+) + NADPH + fatty acid anion  (intracellular)
   Genes: MetaCyc_GIX9_2133_MONOMER or MetaCyc_GIX9_3578_MONOMER

172. MNXR61872_i, EC 3.5.1.14
   H2O + an N-acylated aliphatic-L-amino acid <=> fatty acid anion + an aliphatic L-amino acid  (intracellular)
   Genes: MetaCyc_GIX9_4015_MONOMER

173. Acyl-CoA hydrolase (MNXR10704_i), EC 3.1.2.18, 3.1.2.19, 3.1.2.20
   H2O + acyl-CoA <=> H(+) + CoA + fatty acid anion  (intracellular)
   Genes: MetaCyc_GIX9_3610_MONOMER

174. Monocarboxylic acid amide amidohydrolase (MNXR35946_i), EC 3.5.1.4
   H2O + monocarboxylic acid amide <=> H(+) + NH4(+) + fatty acid anion  (intracellular)
   Genes: MetaCyc_GIX9_1176_MONOMER

175. Acyl phosphate phosphohydrolase (MNXR6741_i), EC 3.6.1.7
   H(+) + fatty acid anion + phosphate <=> acyl monophosphate + H2O  (intracellular)
   Genes: MetaCyc_GIX9_3472_MONOMER

176. MNXR49238_i, EC 1.4.5.-
   NH4(+) + pyruvate + an electron-transfer-related quinol <=> D-alanine zwitterion + H2O + an electron-transfer-related quinone  (intracellular)
   Genes: MetaCyc_GIX9_3162_MONOMER

177. MNXR49244_i, EC 1.1.5.-
   pyruvate + an electron-transfer-related quinol <=> an electron-transfer-related quinone + (R)-lactate  (intracellular)
   Genes: MetaCyc_GIX9_3676_MONOMER

178. MNXR61446_i, EC 1.1.2.5
   2 H(+) + 2 a reduced cytochrome c-553 + pyruvate <=> 2 an oxidized cytochrome c-553 + (R)-lactate  (intracellular)
   Genes: MetaCyc_GIX9_3676_MONOMER

179. MNXR21182_i
   4 H2O + 2 a peptidoglycan dimer (mycobacteria) <=> H(+) + a peptidoglycan with D,D cross-links (mycobacteria) + 4 D-alanine zwitterion + ω, mono-trans,octa-cis-decaprenyl diphosphate  (intracellular)
   Genes: MetaCyc_GIX9_1666_MONOMER

180. MNXR21372_i, EC 2.4.1.-
   H(+) + ω, mono-trans,octa-cis-decaprenyl diphosphate + a peptidoglycan dimer (mycobacteria) <=> 2 N-acetylglucosamine--N-acetylmuramyl-(pentapeptide) pyrophosphoryl-decaprenol  (intracellular)
   Genes: MetaCyc_GIX9_1666_MONOMER

181. MNXR62270_i, EC 2.4.1.227
   H(+) + N-acetylglucosamine--N-acetylmuramyl-(pentapeptide) pyrophosphoryl-decaprenol + UDP <=> N-acetylmuramoyl-pentapeptide-diphospho-decaprenol + UDP-N-acetyl-alpha-D-glucosamine(2-)  (intracellular)
   Genes: MetaCyc_GIX9_3661_MONOMER

182. MNXR62269_i, EC 2.7.8.-
   UDP-N-acetylmuramoyl-L-alanyl-D-glutamyl-6-carboxy-L-lysyl-D-alanyl-D-alanine + trans,octacis-decaprenyl phosphate <=> N-acetylmuramoyl-pentapeptide-diphospho-decaprenol + UMP(2-)  (intracellular)
   Genes: MetaCyc_GIX9_3663_MONOMER

183. MNXR37458_i, EC 2.7.8.31
   UDP-D-glucose(2-) + ditrans,octacis-undecaprenyl phosphate <=> α-D-glucopyranosyl-diphosphoundecaprenol + UMP(2-)  (intracellular)
   Genes: MetaCyc_GIX9_3063_MONOMER

184. MNXR62476_i, EC 2.4.1.-
   H(+) + β-D-glucosyl-(1,4)-α-D-glucosyl-diphosphoundecaprenol + UDP <=> α-D-glucopyranosyl-diphosphoundecaprenol + UDP-D-glucose(2-)  (intracellular)
   Genes: MetaCyc_GIX9_3054_MONOMER

185. RXN-14025
   UMP(2-) + H2O <=> uridine + phosphate  (intracellular)
   Genes: MetaCyc_GIX9_2346_MONOMER or MetaCyc_GIX9_4132_MONOMER

186. MNXR6175_i, EC 3.2.2.3
   H2O + uridine <=> uracil + aldehydo-D-ribose  (intracellular)

187. MNXR20082_i, EC 3.2.2.7
   H2O + adenosine <=> adenine + aldehydo-D-ribose  (intracellular)
   Genes: MetaCyc_GIX9_1073_MONOMER

188. MNXR24255_i
   beta-D-ribose <=> aldehydo-D-ribose  (intracellular)

189. MNXR62118_i, EC 2.7.1.15
   H(+) + ADP + D-ribose 5-phosphate <=> aldehydo-D-ribose + ATP  (intracellular)
   Genes: MetaCyc_GIX9_3622_MONOMER

190. MNXR22786_i
   H(+) + ribose-1-arsenate + dihydrolipoate <=> lipoate + aldehydo-D-ribose + arsenite(1-)  (intracellular)
   Genes: MetaCyc_GIX9_998_MONOMER

191. MNXR5507_i, EC 3.2.2.-
   H2O + cytidine <=> aldehydo-D-ribose + cytosine  (intracellular)

192. MNXR24172_i, EC 3.2.2.1
   H2O + guanosine <=> aldehydo-D-ribose + guanine  (intracellular)

193. MNXR63854_i, EC 2.4.2.29
   7-ammoniomethyl-7-deazaguanine + a guanine34 in tRNA <=> a 7-aminomethyl-7-deazaguanosine34 in tRNA + guanine  (intracellular)
   Genes: MetaCyc_GIX9_2387_MONOMER

194. MNXR24120_i, EC 2.4.99.17
   2 H(+) + an epoxyqueuosine34 in tRNA + adenine + L-methionine zwitterion <=> a 7-aminomethyl-7-deazaguanosine34 in tRNA + S-adenosyl-L-methionine  (intracellular)
   Genes: MetaCyc_GIX9_2388_MONOMER

195. MNXR710_i, EC 2.1.1.163
   H(+) + S-adenosyl-L-homocysteine + menaquinol-8 <=> S-adenosyl-L-methionine + 2-demethylmenaquinol-8  (intracellular)
   Genes: MetaCyc_GIX9_3815_MONOMER

196. MNXR63990_i, EC 2.8.1.8
   2 5'-deoxyadenosine + 2 L-methionine zwitterion + a [lipoyl-carrier protein] N6-lipoyl-L-lysine <=> 2 S-adenosyl-L-methionine + a [lipoyl-carrier protein] N6-octanoyl-L-lysine + 2 hydrogen sulfide  (intracellular)
   Genes: MetaCyc_GIX9_3787_MONOMER

197. MNXR63989_i, EC 2.3.1.181
   an octanoyl-[acp] + lipoylprotein <=> a [lipoyl-carrier protein] N6-octanoyl-L-lysine + holo-[acyl-carrier protein]  (intracellular)
   Genes: MetaCyc_GIX9_3788_MONOMER

198. MNXR63877_i
   ATP + octanoate + lipoylprotein <=> diphosphate(3-) + AMP + a [lipoyl-carrier protein] N6-octanoyl-L-lysine  (intracellular)

199. MNXR20784_i, EC 6.3.4.5
   H(+) + canavaninosuccinate + diphosphate(3-) + AMP <=> O-ureidohomoserine + ATP + L-aspartate(1-)  (intracellular)
   Genes: MetaCyc_GIX9_2561_MONOMER

200. MNXR62640_i, EC 2.5.1.3
   2 H(+) + 2-Methyl-4-amino-5-hydroxymethylpyrimidine diphosphate + 2-(2-carboxy-4-methylthiazol-5-yl)ethyl phosphate <=> diphosphate(3-) + CO(2) + thiamine(1+) monophosphate(2-)  (intracellular)
   Genes: MetaCyc_GIX9_1043_MONOMER

201. MNXR63794_i, EC 2.3.1.41
   H(+) + an octanoyl-[acp] + malonyl-CoA <=> CoA + CO(2) + a 3-oxo-decanoyl-[acp]  (intracellular)
   Genes: MetaCyc_GIX9_704_MONOMER or MetaCyc_GIX9_434_MONOMER or MetaCyc_GIX9_816_MONOMER or MetaCyc_GIX9_821_MONOMER or MetaCyc_GIX9_3579_MONOMER or MetaCyc_GIX9_4037_MONOMER

202. MNXR23871_i, EC 1.1.1.100
   H(+) + NADPH + a 3-oxo-decanoyl-[acp] <=> NADP(+) + an (R)-3-hydroxydecanoyl-[acp]  (intracellular)
   Genes: MetaCyc_GIX9_2486_MONOMER

203. MNXR20342_i, EC 4.2.1.59
   H2O + a trans-Δ2-decenoyl-[acp] <=> an (R)-3-hydroxydecanoyl-[acp]  (intracellular)
   Genes: MetaCyc_GIX9_3579_MONOMER

204. MNXR62701_i
   H(+) + NADPH + selenodiglutathione(2-) <=> H(+) + NADP(+) + glutathione + glutathioselenol(1-)  (intracellular)

205. MNXR62703_i
   H(+) + NADPH + glutathioselenol(1-) <=> NADP(+) + glutathione + hydrogen selenide  (intracellular)

206. MNXR23095_i
   glutathione + intracellular S0 <=> S-sulfanylglutathionate(1-)  (intracellular)

207. MNXR37333_i
   2 H(+) + 2 S-sulfanylglutathionate(1-) <=> bisorganyltrisulfane + hydrogen sulfide  (intracellular)

208. MNXR37478_i
   a DsrC protein with an intramolecular disulfide bond + hydrogen sulfide <=> [DsrC] persulfide  (intracellular)

209. MNXR21810_i
   a DsrEFH complex + [DsrC] persulfide <=> [DsrEFH complex] persulfide + a DsrC sulfur carrier protein  (intracellular)

210. MNXR37480_i
   a DsrEFH complex + a perthiol <=> [DsrEFH complex] persulfide + holo-[acyl-carrier protein]  (intracellular)

211. MNXR64009_i, EC 2.3.1.41
   a cis-delta17-C36:1-[acp] + a malonyl-[acp] <=> a cis-delta19-3-oxo-C38:1-[acp] + CO(2) + holo-[acyl-carrier protein]  (intracellular)
   Genes: MetaCyc_GIX9_434_MONOMER or MetaCyc_GIX9_816_MONOMER or MetaCyc_GIX9_821_MONOMER or MetaCyc_GIX9_4037_MONOMER

212. acyl-ACP:1-acyl-sn-glycerol-3-phosphate 2-O-acyltransferase (MNXR61131_i), EC 2.3.1.51
   a 1,2-diacylglycerol-3-phosphate + holo-[acyl-carrier protein] <=> 1-acyl-sn-glycerol 3-phosphate + acyl-[acyl-carrier protein]  (intracellular)

213. acyl-ACP:sn-glycerol-3-phosphate 1-O-acyltransferase (MNXR61130_i), EC 2.3.1.15
   sn-glycerol 3-phosphate(2-) + acyl-[acyl-carrier protein] <=> 1-acyl-sn-glycerol 3-phosphate + holo-[acyl-carrier protein]  (intracellular)
   Genes: MetaCyc_GIX9_232_MONOMER

214. MNXR64020_i, EC 2.3.1.41
   a cis-delta11-3-oxo-C30:1-[acp] + CO(2) + holo-[acyl-carrier protein] <=> a cis-delta9-C28:1-[acp] + a malonyl-[acp]  (intracellular)
   Genes: MetaCyc_GIX9_434_MONOMER or MetaCyc_GIX9_816_MONOMER or MetaCyc_GIX9_821_MONOMER or MetaCyc_GIX9_4037_MONOMER

215. MNXR62388_i, EC 2.3.1.180
   a 3-oxo-glutaryl-[acp] methyl ester + CoA + CO(2) <=> a malonyl-[acp] + malonyl-CoA methyl ester  (intracellular)

216. MNXR64045_i, EC 2.3.1.41
   a cis-delta5-C24:1-[acp] + a malonyl-[acp] <=> a cis-delta7-3-oxo-C26:1-[acp] + CO(2) + holo-[acyl-carrier protein]  (intracellular)
   Genes: MetaCyc_GIX9_434_MONOMER or MetaCyc_GIX9_816_MONOMER or MetaCyc_GIX9_821_MONOMER or MetaCyc_GIX9_4037_MONOMER

217. MNXR37885_i, EC 2.3.1.41
   CO(2) + a 3-oxo-palmitoyl-[acp] + holo-[acyl-carrier protein] <=> a myristoyl-[acp] + a malonyl-[acp]  (intracellular)

218. MNXR63797_i, EC 2.3.1.41
   H(+) + a myristoyl-[acp] + malonyl-CoA <=> CoA + CO(2) + a 3-oxo-palmitoyl-[acp]  (intracellular)
   Genes: MetaCyc_GIX9_704_MONOMER or MetaCyc_GIX9_434_MONOMER or MetaCyc_GIX9_816_MONOMER or MetaCyc_GIX9_821_MONOMER or MetaCyc_GIX9_3579_MONOMER or MetaCyc_GIX9_4037_MONOMER

219. MNXR23882_i, EC 1.1.1.100
   H(+) + NADPH + a 3-oxo-palmitoyl-[acp] <=> an (R)-3-hydroxypalmitoyl-[acp] + NADP(+)  (intracellular)
   Genes: MetaCyc_GIX9_2486_MONOMER

220. MNXR20008_i, EC 4.2.1.59
   H2O + a trans hexadecenoyl-[acp] <=> an (R)-3-hydroxypalmitoyl-[acp]  (intracellular)

221. MNXR32099_i, EC 1.3.1.54
   H(+) + NADPH + precorrin-6A <=> NADP(+) + precorrin-6B  (intracellular)

222. MNXR62624_i, EC 1.1.1.36
   H(+) + β-ketovaleryl-CoA + NADPH <=> (R)-3-hydroxyvaleryl-CoA + NADP(+)  (intracellular)
   Genes: MetaCyc_GIX9_2613_MONOMER

223. MNXR62894_i, EC 1.1.1.36
   H(+) + 3-oxo-fatty acyl-CoA(4-) + NADPH <=> NADP(+) + a (3R)-3-hydroxyacyl-CoA  (intracellular)
   Genes: MetaCyc_GIX9_2613_MONOMER

224. MNXR22911_i, EC 4.2.1.119
   H2O + a trans-2-enoyl-CoA <=> a (3R)-3-hydroxyacyl-CoA  (intracellular)
   Genes: MetaCyc_GIX9_1767_MONOMER or MetaCyc_GIX9_2792_MONOMER

225. MNXR20609_i, EC 5.1.2.3
   a (3R)-3-hydroxyacyl-CoA <=> a (3S)-3-hydroxyacyl-CoA  (intracellular)
   Genes: MetaCyc_GIX9_1770_MONOMER

226. MNXR61444_i, EC 1.1.1.211, 1.1.1.35
   H(+) + NADH(2-) + 3-oxo-fatty acyl-CoA(4-) <=> a (3S)-3-hydroxyacyl-CoA + NAD(+)  (intracellular)
   Genes: MetaCyc_GIX9_1770_MONOMER or MetaCyc_GIX9_2430_MONOMER or MetaCyc_GIX9_2795_MONOMER

227. MNXR20333_i, EC 4.2.1.17, 4.2.1.74
   H2O + a trans-2-enoyl-CoA <=> a (3S)-3-hydroxyacyl-CoA  (intracellular)
   Genes: MetaCyc_GIX9_1767_MONOMER or MetaCyc_GIX9_2792_MONOMER or MetaCyc_GIX9_1766_MONOMER or MetaCyc_GIX9_2764_MONOMER or MetaCyc_GIX9_3577_MONOMER

228. 2-Propyn-1-al:NAD+ oxidoreductase (MNXR15207_i), EC 1.2.1.3
   H2O + prop-2-ynal + NAD(+) <=> 2 H(+) + NADH(2-) + propynoate  (intracellular)
   Genes: XOO_2105 or XOO_3521

229. L-Histidinol:NAD+ oxidoreductase (MNXR2968_i), EC 1.1.1.23
   3 H(+) + 2 NADH(2-) + L-histidine zwitterion <=> L-histidinol(1+) + H2O + 2 NAD(+)  (intracellular)
   Genes: XOO_2119 or MetaCyc_GIX9_2148_MONOMER

230. MNXR22320_i, EC 1.1.1.35
   H(+) + NADH(2-) + 3,24-dioxocholest-4-en-26-oyl-CoA <=> NAD(+) + 24-hydroxy-3-oxocholest-4-en-26-oyl-CoA  (intracellular)
   Genes: MetaCyc_GIX9_1770_MONOMER or MetaCyc_GIX9_2430_MONOMER or MetaCyc_GIX9_2795_MONOMER

231. mannitol:NAD+ 1-oxidoreductase (MNXR17174_i), EC 1.1.1.255
   H(+) + NADH(2-) + D-mannopyranose <=> D-mannitol + NAD(+)  (intracellular)
   Genes: MetaCyc_GIX9_4226_MONOMER

232. MNXR20535_i, EC 1.1.1.67
   H(+) + NADH(2-) + keto-D-fructose <=> D-mannitol + NAD(+)  (intracellular)
   Genes: MetaCyc_GIX9_4226_MONOMER

233. MNXR22324_i, EC 1.1.1.35
   H(+) + NADH(2-) + 3,22-dioxochol-4-en-24-oyl-CoA <=> NAD(+) + 22-hydroxy-3-oxochol-4-en-24-oyl-CoA  (intracellular)
   Genes: MetaCyc_GIX9_1770_MONOMER or MetaCyc_GIX9_2430_MONOMER or MetaCyc_GIX9_2795_MONOMER

234. MNXR37719_i, EC 1.5.1.-
   5,6,7,8-tetrahydrobiopterin + NAD(+) <=> H(+) + NADH(2-) + 7,8-dihydrobiopterin  (intracellular)

235. MNXR37718_i, EC 4.2.1.96
   4a-hydroxytetrahydrobiopterin <=> H2O + 7,8-dihydrobiopterin  (intracellular)
   Genes: MetaCyc_GIX9_2964_MONOMER

236. MNXR9877_i, EC 3.6.1.18, 3.6.1.22, 3.6.1.9
   2 H(+) + AMP + NMNH <=> NADH(2-) + H2O  (intracellular)
   Genes: MetaCyc_GIX9_503_MONOMER

237. MNXR62429_i, EC 1.1.1.35
   H(+) + NADH(2-) + acetoacetyl-CoA <=> (S)-3-hydroxybutanoyl-CoA(4-) + NAD(+)  (intracellular)
   Genes: MetaCyc_GIX9_1770_MONOMER or MetaCyc_GIX9_2430_MONOMER or MetaCyc_GIX9_2795_MONOMER

238. MNXR22345_i, EC 1.1.1.35
   H(+) + NADH(2-) + 3-[(3aS,4S,5R,7aS)-5-hydroxy-7a-methyl-1-oxo-octahydro-1H-inden-4-yl]-3-oxopropanoyl-CoA <=> NAD(+) + 3-[(3aS,4S,5R,7aS)-5-hydroxy-7a-methyl-1-oxo-octahydro-1H-inden-4-yl]-3-hydroxypropanoyl-CoA  (intracellular)
   Genes: MetaCyc_GIX9_1770_MONOMER or MetaCyc_GIX9_2430_MONOMER or MetaCyc_GIX9_2795_MONOMER

239. MNXR22344_i, EC 4.2.1.-
   H2O + (2E)-3-[(3aS,4S,5R,7aS)-5-hydroxy-7a-methyl-1-oxo-octahydro-1H-inden-4-yl]prop-2-enoyl-CoA <=> 3-[(3aS,4S,5R,7aS)-5-hydroxy-7a-methyl-1-oxo-octahydro-1H-inden-4-yl]-3-hydroxypropanoyl-CoA  (intracellular)

240. MNXR21331_i, EC 1.1.1.35
   H(+) + NADH(2-) + 4-hydroxybenzoyl-acetyl-CoA <=> 3-(4-hydroxyphenyl)-3-hydroxy-propionyl-CoA + NAD(+)  (intracellular)
   Genes: MetaCyc_GIX9_1770_MONOMER or MetaCyc_GIX9_2430_MONOMER or MetaCyc_GIX9_2795_MONOMER

241. MNXR21330_i, EC 4.2.1.17
   H2O + 4-coumaroyl-CoA <=> 3-(4-hydroxyphenyl)-3-hydroxy-propionyl-CoA  (intracellular)
   Genes: MetaCyc_GIX9_1767_MONOMER or MetaCyc_GIX9_2792_MONOMER or MetaCyc_GIX9_1766_MONOMER or MetaCyc_GIX9_2764_MONOMER or MetaCyc_GIX9_3577_MONOMER

242. MNXR62629_i, EC 1.1.1.35
   H(+) + NADH(2-) + 3-oxohexanoyl-CoA <=> (S)-3-hydroxyhexanoyl-CoA + NAD(+)  (intracellular)
   Genes: MetaCyc_GIX9_1770_MONOMER or MetaCyc_GIX9_2430_MONOMER or MetaCyc_GIX9_2795_MONOMER

243. MNXR62610_i, EC 1.1.1.35
   H(+) + NADH(2-) + 3-oxodecanoyl-CoA <=> (S)-3-hydroxydecanoyl-CoA + NAD(+)  (intracellular)
   Genes: MetaCyc_GIX9_1770_MONOMER or MetaCyc_GIX9_2430_MONOMER or MetaCyc_GIX9_2795_MONOMER

244. MNXR22552_i, EC 1.1.1.-
   NADH(2-) + CO(2) + D-ribulose 5-phosphate(2-) <=> 6-phosphonatooxy-D-gluconate + NAD(+)  (intracellular)

245. NADH:acceptor oxidoreductase (MNXR56309_i), EC 1.6.99.3, 1.6.99.5
   H(+) + NADH(2-) + an oxidized electron acceptor <=> AH2 + NAD(+)  (intracellular)
   Genes: MetaCyc_GIX9_2093_MONOMER or MetaCyc_GIX9_3106_MONOMER or MetaCyc_GIX9_4107_MONOMER

246. succinate:acceptor oxidoreductase (MNXR56677_i), EC 1.3.99.1
   AH2 + fumarate(2-) <=> succinate(2-) + an oxidized electron acceptor  (intracellular)
   Genes: XOO_2185 or XOO_2186 or XOO_2187 or XOO_2188 or MetaCyc_GIX9_2217_MONOMER

247. MNXR63676_i
   AH2 + benzoylsuccinyl-CoA <=> 2-carboxymethyl-3-hydroxyphenylpropionyl-CoA + an oxidized electron acceptor  (intracellular)
   Genes: MetaCyc_GIX9_1770_MONOMER or MetaCyc_GIX9_2430_MONOMER or MetaCyc_GIX9_2795_MONOMER

248. MNXR57578_i, EC 4.1.99.19
   2 H(+) + 2-iminoacetate + 5'-deoxyadenosine + L-methionine zwitterion + 4-methylphenol + an oxidized electron acceptor <=> S-adenosyl-L-methionine + AH2 + L-tyrosine zwitterion  (intracellular)

249. formate:acceptor oxidoreductase (MNXR57340_i), EC 1.1.99.33
   H(+) + formate + an oxidized electron acceptor <=> CO(2) + AH2  (intracellular)
   Genes: MetaCyc_GIX9_2671_MONOMER

250. MNXR62255_i
   2 H(+) + ascorbate + an oxidized electron acceptor <=> AH2 + Ascorbate radical  (intracellular)

251. AMP,sulfite:acceptor oxidoreductase (adenosine-5'-phosphosulfate-forming) (MNXR56711_i), EC 1.8.99.2
   2 H(+) + AMP + HSO(3)(-) + an oxidized electron acceptor <=> AH2 + adenosine 5'-phosphosulfate  (intracellular)
   Genes: MetaCyc_GIX9_3253_MONOMER

252. MNXR63289_i
   H(+) + 2-acetyllactate + an oxidized electron acceptor <=> CO(2) + butane-2,3-dione + AH2  (intracellular)

253. MNXR62777_i, EC 1.3.99.-
   H(+) + AH2 + N-methylmyosmine <=> (S)-nicotine + an oxidized electron acceptor  (intracellular)

254. MNXR64151_i, EC 2.4.1.17
   UDP + nicotine-glucuronide <=> (S)-nicotine + UDP-alpha-D-glucuronate(3-)  (intracellular)
   Genes: MetaCyc_GIX9_3056_MONOMER

255. MNXR63657_i, EC 2.4.1.17
   H(+) + UDP + oleanolate 3 beta-D-glucuronoside <=> oleanolate + UDP-alpha-D-glucuronate(3-)  (intracellular)
   Genes: MetaCyc_GIX9_3056_MONOMER

256. MNXR62179_i, EC 2.4.1.17
   H(+) + UDP + L-thyroxine acyl β-D-glucuronide <=> thyroxine + UDP-alpha-D-glucuronate(3-)  (intracellular)
   Genes: MetaCyc_GIX9_3056_MONOMER

257. MNXR62177_i, EC 2.4.1.17
   H(+) + UDP + L-thyroxine phenolic β-D-glucuronide <=> thyroxine + UDP-alpha-D-glucuronate(3-)  (intracellular)
   Genes: MetaCyc_GIX9_3056_MONOMER

258. MNXR62277_i, EC 2.4.1.17
   H(+) + UDP + N-acetyl-serotonin glucuronide <=> N-acetylserotonin + UDP-alpha-D-glucuronate(3-)  (intracellular)
   Genes: MetaCyc_GIX9_3056_MONOMER

259. MNXR62182_i, EC 2.4.1.17
   UDP + tetraiodothyroacetate ester glucuronide <=> UDP-alpha-D-glucuronate(3-) + tetraiodothyroacetate  (intracellular)
   Genes: MetaCyc_GIX9_3056_MONOMER

260. MNXR62181_i, EC 2.4.1.17
   H(+) + UDP + tetraiodothyroacetate ether glucuronide <=> UDP-alpha-D-glucuronate(3-) + tetraiodothyroacetate  (intracellular)
   Genes: MetaCyc_GIX9_3056_MONOMER

261. MNXR62210_i, EC 2.4.1.17
   H(+) + 5-hydroxytryptophol glucuronide + UDP <=> 5-hydroxytryptophol + UDP-alpha-D-glucuronate(3-)  (intracellular)
   Genes: MetaCyc_GIX9_3056_MONOMER

262. MNXR21032_i, EC 1.1.1.1
   H(+) + NADH(2-) + (5-hydroxyindol-3-yl)acetaldehyde <=> NAD(+) + 5-hydroxytryptophol  (intracellular)
   Genes: MetaCyc_GIX9_252_MONOMER or MetaCyc_GIX9_1447_MONOMER or MetaCyc_GIX9_3704_MONOMER

263. MNXR63912_i, EC 1.6.5.3, 1.6.5.9
   H(+) + NADH(2-) + L-glutamine residue <=> an ubiquinol + NAD(+)  (intracellular)
   Genes: MetaCyc_GIX9_2093_MONOMER or MetaCyc_GIX9_3106_MONOMER or MetaCyc_GIX9_3112_MONOMER or MetaCyc_GIX9_4107_MONOMER

264. MNXR63900_i, EC 1.1.5.3
   L-glutamine residue + sn-glycerol 3-phosphate(2-) <=> an ubiquinol + glycerone phosphate  (intracellular)

265. MNXR63948_i, EC 1.3.5.2, 1.3.99.11
   (S)-dihydroorotate + L-glutamine residue <=> an ubiquinol + orotate  (intracellular)
   Genes: MetaCyc_GIX9_2130_MONOMER

266. MNXR63907_i, EC 1.10.3.10
   8 H(+) + 2 H2O + 2 L-glutamine residue <=> 8 H(+) + 2 an ubiquinol + dioxygen  (intracellular)
   Genes: MetaCyc_GIX9_1540_MONOMER or MetaCyc_GIX9_1541_MONOMER or MetaCyc_GIX9_1542_MONOMER or MetaCyc_GIX9_1543_MONOMER